One subsystem of EMBL GEMs Prevotella oralis ATCC 33269, a genome-scale metabolic model of Prevotella oralis ATCC 33269: 115 reactions and 9 genes.
The model file names no subsystems; reactions are grouped by the subsystem or pathway that their identifiers have in BiGG, VMH, KEGG or MetaCyc, so a group may be only a fragment of its pathway.

1. Diacylglycerol kinase (n-C14:1)
   1,2-Diacyl-sn-glycerol (ditetradec-7-enoyl, n-C14:1) + ATP → ADP + H+ + 1,2-ditetradec-7-enoyl-sn-glycerol 3-phosphate  (cytosol)

2. CDP-diacylglycerol synthetase (n-C14:1), EC 2.7.7.41
   CTP + H+ + 1,2-ditetradec-7-enoyl-sn-glycerol 3-phosphate → CDP-1,2-ditetradec-7-enoylglycerol + Diphosphate  (cytosol)
   Genes: HMPREF0663_RS07585

3. Phosphatidylglycerol synthase (n-C14:1)
   CDP-1,2-ditetradec-7-enoylglycerol + Glycerol 3-phosphate → CMP + H+ + Phosphatidylglycerophosphate (ditetradec-7-enoyl, n-C14:1)  (cytosol)

4. Phosphatidylglycerol phosphate phosphatase (n-C14:1)
   H2O + Phosphatidylglycerophosphate (ditetradec-7-enoyl, n-C14:1) → Phosphatidylglycerol (ditetradec-7-enoyl, n-C14:1) + Phosphate  (cytosol)
   Genes: HMPREF0663_RS00185

5. Phosphatidylserine syntase (n-C14:1)
   CDP-1,2-ditetradec-7-enoylglycerol + L-Serine → CMP + H+ + Phosphatidylserine (ditetradec-7-enoyl, n-C14:1)  (cytosol)
   Genes: pssA

6. Phosphatidylserine decarboxylase (n-C14:1)
   H+ + Phosphatidylserine (ditetradec-7-enoyl, n-C14:1) → CO2 + Phosphatidylethanolamine (ditetradec-7-enoyl, n-C14:1)  (cytosol)
   Genes: HMPREF0663_RS02070

7. Diacylglycerol kinase (n-C16:1)
   1,2-Diacyl-sn-glycerol (dihexadec-9-enoyl, n-C16:1) + ATP → ADP + H+ + 1,2-dihexadec-9-enoyl-sn-glycerol 3-phosphate  (cytosol)

8. CDP-diacylglycerol synthetase (n-C16:1), EC 2.7.7.41
   CTP + H+ + 1,2-dihexadec-9-enoyl-sn-glycerol 3-phosphate → CDP-1,2-dihexadec-9-enoylglycerol + Diphosphate  (cytosol)
   Genes: HMPREF0663_RS00085 or HMPREF0663_RS07585

9. Phosphatidylglycerol synthase (n-C16:1), EC 2.7.8.5
   CDP-1,2-dihexadec-9-enoylglycerol + Glycerol 3-phosphate → CMP + H+ + Phosphatidylglycerophosphate (dihexadec-9-enoyl, n-C16:1)  (cytosol)

10. Phosphatidylglycerol phosphate phosphatase (n-C16:1), EC 3.1.3.27
   H2O + Phosphatidylglycerophosphate (dihexadec-9-enoyl, n-C16:1) → Phosphatidylglycerol (dihexadec-9-enoyl, n-C16:1) + Phosphate  (cytosol)
   Genes: HMPREF0663_RS00185

11. Phosphatidylserine syntase (n-C16:1), EC 2.7.8.8
   CDP-1,2-dihexadec-9-enoylglycerol + L-Serine → CMP + H+ + Phosphatidylserine (dihexadec-9-enoyl, n-C16:1)  (cytosol)
   Genes: pssA

12. Phosphatidylserine decarboxylase (n-C16:1), EC 4.1.1.65
   H+ + Phosphatidylserine (dihexadec-9-enoyl, n-C16:1) → CO2 + Phosphatidylethanolamine (dihexadec-9enoyl, n-C16:1)  (cytosol)
   Genes: HMPREF0663_RS02070

13. Diacylglycerol kinase (n-C18:0)
   1,2-Diacyl-sn-glycerol (dioctadecanoyl, n-C18:0) + ATP → ADP + H+ + 1,2-dioctadecanoyl-sn-glycerol 3-phosphate  (cytosol)

14. CDP-diacylglycerol synthetase (n-C18:0), EC 2.7.7.41
   CTP + H+ + 1,2-dioctadecanoyl-sn-glycerol 3-phosphate → CDP-1,2-dioctadecanoylglycerol + Diphosphate  (cytosol)
   Genes: HMPREF0663_RS00085 or HMPREF0663_RS07585

15. Phosphatidylglycerol synthase (n-C18:0), EC 2.7.8.5
   CDP-1,2-dioctadecanoylglycerol + Glycerol 3-phosphate → CMP + H+ + Phosphatidylglycerophosphate (dioctadecanoyl, n-C18:0)  (cytosol)

16. Phosphatidylglycerol phosphate phosphatase (n-C18:0), EC 3.1.3.27
   H2O + Phosphatidylglycerophosphate (dioctadecanoyl, n-C18:0) → Phosphatidylglycerol (dioctadecanoyl, n-C18:0) + Phosphate  (cytosol)
   Genes: HMPREF0663_RS00185

17. Phosphatidylserine syntase (n-C18:0), EC 2.7.8.8
   CDP-1,2-dioctadecanoylglycerol + L-Serine → CMP + H+ + Phosphatidylserine (dioctadecanoyl, n-C18:0)  (cytosol)
   Genes: pssA

18. Phosphatidylserine decarboxylase (n-C18:0), EC 4.1.1.65
   H+ + Phosphatidylserine (dioctadecanoyl, n-C18:0) → CO2 + Phosphatidylethanolamine (dioctadecanoyl, n-C18:0)  (cytosol)
   Genes: HMPREF0663_RS02070

19. Diacylglycerol kinase (n-C18:1)
   1,2-Diacyl-sn-glycerol (dioctadec-11-enoyl, n-C18:1) + ATP → ADP + H+ + 1,2-dioctadec-11-enoyl-sn-glycerol 3-phosphate  (cytosol)

20. CDP-diacylglycerol synthetase (n-C18:1), EC 2.7.7.41
   CTP + H+ + 1,2-dioctadec-11-enoyl-sn-glycerol 3-phosphate → CDP-1,2-dioctadec-11-enoylglycerol + Diphosphate  (cytosol)
   Genes: HMPREF0663_RS00085 or HMPREF0663_RS07585

21. Phosphatidylglycerol synthase (n-C18:1), EC 2.7.8.5
   CDP-1,2-dioctadec-11-enoylglycerol + Glycerol 3-phosphate → CMP + H+ + Phosphatidylglycerophosphate (dioctadec-11-enoyl, n-C18:1)  (cytosol)

22. Phosphatidylglycerol phosphate phosphatase (n-C18:1), EC 3.1.3.27
   H2O + Phosphatidylglycerophosphate (dioctadec-11-enoyl, n-C18:1) → Phosphatidylglycerol (dioctadec-11-enoyl, n-C18:1) + Phosphate  (cytosol)
   Genes: HMPREF0663_RS00185

23. Phosphatidylserine syntase (n-C18:1), EC 2.7.8.8
   CDP-1,2-dioctadec-11-enoylglycerol + L-Serine → CMP + H+ + Phosphatidylserine (dioctadec-11-enoyl, n-C18:1)  (cytosol)
   Genes: pssA

24. Phosphatidylserine decarboxylase (n-C18:1), EC 4.1.1.65
   H+ + Phosphatidylserine (dioctadec-11-enoyl, n-C18:1) → CO2 + Phosphatidylethanolamine (dioctadec-11-enoyl, n-C18:1)  (cytosol)
   Genes: HMPREF0663_RS02070

25. Lysophospholipase L2 (2-acylglycerophosphoethanolamine, n-C12:0)
   2-Acyl-sn-glycero-3-phosphoethanolamine (n-C12:0) + H2O → Dodecanoate (n-C12:0) + Sn-Glycero-3-phosphoethanolamine + H+  (cytosol)

26. 2-acyl-glycerophospho-ethanolamine acyltransferase (n-C12:0)
   2-Acyl-sn-glycero-3-phosphoethanolamine (n-C12:0) + ATP + Dodecanoate (n-C12:0) → AMP + Phosphatidylethanolamine (didodecanoyl, n-C12:0) + Diphosphate  (cytosol)
   Genes: HMPREF0663_RS08830

27. 2-acyl-glycerophospho-glycerol acyltransferase (n-C12:0)
   2-Acyl-sn-glycero-3-phosphoglycerol (n-C12:0) + ATP + Dodecanoate (n-C12:0) → AMP + Phosphatidylglycerol (didodecanoyl, n-C12:0) + Diphosphate  (cytosol)
   Genes: HMPREF0663_RS08830

28. Glycerophosphodiester phosphodiesterase (Glycerophosphoethanolamine), EC 3.1.4.46
   Sn-Glycero-3-phosphoethanolamine + H2O → Ethanolamine + Glycerol 3-phosphate + H+  (cytosol)
   Genes: HMPREF0663_RS05040

29. Glycerol-3-phosphate acyltransferase (C12:0), EC 2.3.1.15
   Dodecanoyl-ACP (n-C12:0ACP) + Glycerol 3-phosphate → 1-dodecanoyl-sn-glycerol 3-phosphate + Acyl carrier protein  (cytosol)

30. 1-tetradecanoyl-sn-glycerol 3-phosphate O-acyltransferase (n-C12:0), EC 2.3.1.51
   1-dodecanoyl-sn-glycerol 3-phosphate + Dodecanoyl-ACP (n-C12:0ACP) → Acyl carrier protein + 1,2-didodecanoyl-sn-glycerol 3-phosphate  (cytosol)
   Genes: HMPREF0663_RS08010

31. CDP-diacylglycerol synthetase (n-C12:0), EC 2.7.7.41
   CTP + H+ + 1,2-didodecanoyl-sn-glycerol 3-phosphate → CDP-1,2-didodecanoylglycerol + Diphosphate  (cytosol)
   Genes: HMPREF0663_RS00085 or HMPREF0663_RS07585

32. Phosphatidylglycerol synthase (n-C12:0), EC 2.7.8.5
   CDP-1,2-didodecanoylglycerol + Glycerol 3-phosphate → CMP + H+ + Phosphatidylglycerophosphate (didodecanoyl, n-C12:0)  (cytosol)

33. Phosphatidylglycerol phosphate phosphatase (n-C14:0), EC 3.1.3.27
   H2O + Phosphatidylglycerophosphate (didodecanoyl, n-C12:0) → Phosphatidylglycerol (didodecanoyl, n-C12:0) + Phosphate  (cytosol)
   Genes: HMPREF0663_RS00185

34. Phosphatidylserine syntase (n-C12:0), EC 2.7.8.8
   CDP-1,2-didodecanoylglycerol + L-Serine → CMP + H+ + Phosphatidylserine (didodecanoyl, n-C12:0)  (cytosol)
   Genes: pssA

35. Phosphatidylserine decarboxylase (n-C12:0), EC 4.1.1.65
   H+ + Phosphatidylserine (didodecanoyl, n-C12:0) → CO2 + Phosphatidylethanolamine (didodecanoyl, n-C12:0)  (cytosol)
   Genes: HMPREF0663_RS02070

36. Glycerol-3-phosphate acyltransferase (C14:0), EC 2.3.1.15
   Glycerol 3-phosphate + Myristoyl-ACP (n-C14:0ACP) → 1-tetradecanoyl-sn-glycerol 3-phosphate + Acyl carrier protein  (cytosol)

37. 1-tetradecanoyl-sn-glycerol 3-phosphate O-acyltransferase (n-C14:0), EC 2.3.1.51
   1-tetradecanoyl-sn-glycerol 3-phosphate + Myristoyl-ACP (n-C14:0ACP) → Acyl carrier protein + 1,2-ditetradecanoyl-sn-glycerol 3-phosphate  (cytosol)
   Genes: HMPREF0663_RS08010

38. CDP-diacylglycerol synthetase (n-C14:0), EC 2.7.7.41
   CTP + H+ + 1,2-ditetradecanoyl-sn-glycerol 3-phosphate → CDP-1,2-ditetradecanoylglycerol + Diphosphate  (cytosol)
   Genes: HMPREF0663_RS00085 or HMPREF0663_RS07585

39. Phosphatidylglycerol synthase (n-C14:0)
   CDP-1,2-ditetradecanoylglycerol + Glycerol 3-phosphate → CMP + H+ + Phosphatidylglycerophosphate (ditetradecanoyl, n-C14:0)  (cytosol)

40. Phosphatidylserine syntase (n-C14:0)
   CDP-1,2-ditetradecanoylglycerol + L-Serine → CMP + H+ + Phosphatidylserine (ditetradecanoyl, n-C14:0)  (cytosol)
   Genes: pssA

41. Phosphatidylserine decarboxylase (n-C14:0)
   H+ + Phosphatidylserine (ditetradecanoyl, n-C14:0) → CO2 + Phosphatidylethanolamine (ditetradecanoyl, n-C14:0)  (cytosol)
   Genes: HMPREF0663_RS02070

42. Glycerol-3-phosphate acyltransferase (C14:1), EC 2.3.1.15
   Glycerol 3-phosphate + Cis-tetradec-7-enoyl-[acyl-carrier protein] (n-C14:1) → 1-tetradec-7-enoyl-sn-glycerol 3-phosphate + Acyl carrier protein  (cytosol)

43. 1-tetradec-7-enoyl-sn-glycerol 3-phosphate O-acyltransferase (n-C14:1), EC 2.3.1.51
   1-tetradec-7-enoyl-sn-glycerol 3-phosphate + Cis-tetradec-7-enoyl-[acyl-carrier protein] (n-C14:1) → Acyl carrier protein + 1,2-ditetradec-7-enoyl-sn-glycerol 3-phosphate  (cytosol)
   Genes: HMPREF0663_RS08010

44. Glycerol-3-phosphate acyltransferase (C16:0), EC 2.3.1.15
   Glycerol 3-phosphate + Palmitoyl-ACP (n-C16:0ACP) → 1-hexadecanoyl-sn-glycerol 3-phosphate + Acyl carrier protein  (cytosol)

45. 1-hexadecanoyl-sn-glycerol 3-phosphate O-acyltransferase (n-C16:0), EC 2.3.1.51
   1-hexadecanoyl-sn-glycerol 3-phosphate + Palmitoyl-ACP (n-C16:0ACP) → Acyl carrier protein + 1,2-dihexadecanoyl-sn-glycerol 3-phosphate  (cytosol)
   Genes: HMPREF0663_RS08010

46. CDP-diacylglycerol synthetase (n-C16:0), EC 2.7.7.41
   CTP + H+ + 1,2-dihexadecanoyl-sn-glycerol 3-phosphate → CDP-1,2-dihexadecanoylglycerol + Diphosphate  (cytosol)
   Genes: HMPREF0663_RS00085 or HMPREF0663_RS07585

47. Phosphatidylglycerol synthase (n-C16:0), EC 2.7.8.5
   CDP-1,2-dihexadecanoylglycerol + Glycerol 3-phosphate → CMP + H+ + Phosphatidylglycerophosphate (dihexadecanoyl, n-C16:0)  (cytosol)

48. Phosphatidylglycerol phosphate phosphatase (n-C16:0), EC 3.1.3.27
   H2O + Phosphatidylglycerophosphate (dihexadecanoyl, n-C16:0) → Phosphatidylglycerol (dihexadecanoyl, n-C16:0) + Phosphate  (cytosol)
   Genes: HMPREF0663_RS00185

49. Phosphatidylserine syntase (n-C16:0), EC 2.7.8.8
   CDP-1,2-dihexadecanoylglycerol + L-Serine → CMP + H+ + Phosphatidylserine (dihexadecanoyl, n-C16:0)  (cytosol)
   Genes: pssA

50. Phosphatidylserine decarboxylase (n-C16:0), EC 4.1.1.65
   H+ + Phosphatidylserine (dihexadecanoyl, n-C16:0) → CO2 + Phosphatidylethanolamine (dihexadecanoyl, n-C16:0)  (cytosol)
   Genes: HMPREF0663_RS02070

51. Glycerol-3-phosphate acyltransferase (C16:1), EC 2.3.1.15
   Glycerol 3-phosphate + Cis-hexadec-9-enoyl-[acyl-carrier protein] (n-C16:1) → 1-hexadec-9-enoyl-sn-glycerol 3-phosphate + Acyl carrier protein  (cytosol)

52. 1-hexadec-7-enoyl-sn-glycerol 3-phosphate O-acyltransferase (n-C16:1), EC 2.3.1.51
   1-hexadec-9-enoyl-sn-glycerol 3-phosphate + Cis-hexadec-9-enoyl-[acyl-carrier protein] (n-C16:1) → Acyl carrier protein + 1,2-dihexadec-9-enoyl-sn-glycerol 3-phosphate  (cytosol)
   Genes: HMPREF0663_RS08010

53. Glycerol-3-phosphate acyltransferase (C18:0), EC 2.3.1.15
   Glycerol 3-phosphate + Octadecanoyl-ACP (n-C18:0ACP) → 1-octadecanoyl-sn-glycerol 3-phosphate + Acyl carrier protein  (cytosol)

54. 1-octadecanoyl-sn-glycerol 3-phosphate O-acyltransferase (n-C18:0), EC 2.3.1.51
   1-octadecanoyl-sn-glycerol 3-phosphate + Octadecanoyl-ACP (n-C18:0ACP) → Acyl carrier protein + 1,2-dioctadecanoyl-sn-glycerol 3-phosphate  (cytosol)
   Genes: HMPREF0663_RS08010

55. Glycerol-3-phosphate acyltransferase (C18:1), EC 2.3.1.15
   Glycerol 3-phosphate + Cis-octadec-11-enoyl-[acyl-carrier protein] (n-C18:1) → 1-octadec-11-enoyl-sn-glycerol 3-phosphate + Acyl carrier protein  (cytosol)

56. 1-octadec-7-enoyl-sn-glycerol 3-phosphate O-acyltransferase (n-C18:1), EC 2.3.1.51
   1-octadec-11-enoyl-sn-glycerol 3-phosphate + Cis-octadec-11-enoyl-[acyl-carrier protein] (n-C18:1) → Acyl carrier protein + 1,2-dioctadec-11-enoyl-sn-glycerol 3-phosphate  (cytosol)
   Genes: HMPREF0663_RS08010

57. Glycerol-3-phosphate dehydrogenase (NAD), EC 1.1.1.94
   Glycerol 3-phosphate + NAD+ ⇌ Dihydroxyacetone phosphate + H+ + NADH  (cytosol)
   Genes: HMPREF0663_RS07780

58. Lysophospholipase L2 (2-acylglycerophosphoethanolamine, n-C14:0)
   2-Acyl-sn-glycero-3-phosphoethanolamine (n-C14:0) + H2O → Sn-Glycero-3-phosphoethanolamine + H+ + Tetradecanoate (n-C14:0)  (cytosol)

59. 2-acyl-glycerophospho-ethanolamine acyltransferase (n-C14:0)
   2-Acyl-sn-glycero-3-phosphoethanolamine (n-C14:0) + ATP + Tetradecanoate (n-C14:0) → AMP + Phosphatidylethanolamine (ditetradecanoyl, n-C14:0) + Diphosphate  (cytosol)
   Genes: HMPREF0663_RS08830

60. 2-acyl-glycerophospho-glycerol acyltransferase (n-C14:0)
   2-Acyl-sn-glycero-3-phosphoglycerol (n-C14:0) + ATP + Tetradecanoate (n-C14:0) → AMP + Phosphatidylglycerol (ditetradecanoyl, n-C14:0) + Diphosphate  (cytosol)
   Genes: HMPREF0663_RS08830

61. Lysophospholipase L2 (2-acylglycerophosphoethanolamine, n-C14:1)
   2-Acyl-sn-glycero-3-phosphoethanolamine (n-C14:1) + H2O → Sn-Glycero-3-phosphoethanolamine + H+ + Tetradecenoate (n-C14:1)  (cytosol)

62. 2-acyl-glycerophospho-ethanolamine acyltransferase (n-C14:1)
   2-Acyl-sn-glycero-3-phosphoethanolamine (n-C14:1) + ATP + Tetradecenoate (n-C14:1) → AMP + Phosphatidylethanolamine (ditetradec-7-enoyl, n-C14:1) + Diphosphate  (cytosol)
   Genes: HMPREF0663_RS08830

63. 2-acyl-glycerophospho-glycerol acyltransferase (n-C14:1)
   2-Acyl-sn-glycero-3-phosphoglycerol (n-C14:1) + ATP + Tetradecenoate (n-C14:1) → AMP + Phosphatidylglycerol (ditetradec-7-enoyl, n-C14:1) + Diphosphate  (cytosol)
   Genes: HMPREF0663_RS08830

64. Lysophospholipase L2 (2-acylglycerophosphoethanolamine, n-C18:0), EC 3.1.1.5
   2-Acyl-sn-glycero-3-phosphoethanolamine (n-C18:0) + H2O → Sn-Glycero-3-phosphoethanolamine + H+ + Octadecanoate (n-C18:0)  (cytosol)

65. 2-acyl-glycerophospho-ethanolamine acyltransferase (n-C18:0), EC 2.3.1.40
   2-Acyl-sn-glycero-3-phosphoethanolamine (n-C18:0) + ATP + Octadecanoate (n-C18:0) → AMP + Phosphatidylethanolamine (dioctadecanoyl, n-C18:0) + Diphosphate  (cytosol)
   Genes: HMPREF0663_RS08830

66. 2-acyl-glycerophospho-glycerol acyltransferase (n-C18:0)
   2-Acyl-sn-glycero-3-phosphoglycerol (n-C18:0) + ATP + Octadecanoate (n-C18:0) → AMP + Phosphatidylglycerol (dioctadecanoyl, n-C18:0) + Diphosphate  (cytosol)
   Genes: HMPREF0663_RS08830

67. Lysophospholipase L2 (2-acylglycerophosphoethanolamine, n-C18:1)
   2-Acyl-sn-glycero-3-phosphoethanolamine (n-C18:1) + H2O → Sn-Glycero-3-phosphoethanolamine + H+ + Octadecenoate (n-C18:1)  (cytosol)

68. 2-acyl-glycerophospho-glycerol acyltransferase (n-C18:1)
   2-Acyl-sn-glycero-3-phosphoglycerol (n-C18:1) + ATP + Octadecenoate (n-C18:1) → AMP + Phosphatidylglycerol (dioctadec-11-enoyl, n-C18:1) + Diphosphate  (cytosol)
   Genes: HMPREF0663_RS08830

69. Lysophospholipase L2 (2-acylglycerophosphoglycerol, n-C12:0)
   2-Acyl-sn-glycero-3-phosphoglycerol (n-C12:0) + H2O → Dodecanoate (n-C12:0) + Glycerophosphoglycerol + H+  (cytosol)

70. Glycerophosphodiester phosphodiesterase (Glycerophosphoglycerol), EC 3.1.4.46
   Glycerophosphoglycerol + H2O → Glycerol + Glycerol 3-phosphate + H+  (cytosol)
   Genes: HMPREF0663_RS05040

71. Lysophospholipase L2 (2-acylglycerophosphoglycerol, n-C14:1)
   2-Acyl-sn-glycero-3-phosphoglycerol (n-C14:1) + H2O → Glycerophosphoglycerol + H+ + Tetradecenoate (n-C14:1)  (cytosol)

72. Lysophospholipase L2 (2-acylglycerophosphoglycerol, n-C16:0)
   2-Acyl-sn-glycero-3-phosphoglycerol (n-C16:0) + H2O → Glycerophosphoglycerol + H+ + Hexadecanoate (n-C16:0)  (cytosol)

73. 2-acyl-glycerophospho-ethanolamine acyltransferase (n-C16:0), EC 2.3.1.40
   2-Acyl-sn-glycero-3-phosphoethanolamine (n-C16:0) + ATP + Hexadecanoate (n-C16:0) → AMP + Phosphatidylethanolamine (dihexadecanoyl, n-C16:0) + Diphosphate  (cytosol)
   Genes: HMPREF0663_RS08830

74. 2-acyl-glycerophospho-glycerol acyltransferase (n-C16:0)
   2-Acyl-sn-glycero-3-phosphoglycerol (n-C16:0) + ATP + Hexadecanoate (n-C16:0) → AMP + Phosphatidylglycerol (dihexadecanoyl, n-C16:0) + Diphosphate  (cytosol)
   Genes: HMPREF0663_RS08830

75. Lysophospholipase L2 (2-acylglycerophosphoglycerol, n-C16:1)
   2-Acyl-sn-glycero-3-phosphoglycerol (n-C16:1) + H2O → Glycerophosphoglycerol + H+ + Hexadecenoate (n-C16:1)  (cytosol)

76. 2-acyl-glycerophospho-glycerol acyltransferase (n-C16:1)
   2-Acyl-sn-glycero-3-phosphoglycerol (n-C16:1) + ATP + Hexadecenoate (n-C16:1) → AMP + Phosphatidylglycerol (dihexadec-9-enoyl, n-C16:1) + Diphosphate  (cytosol)
   Genes: HMPREF0663_RS08830

77. Lysophospholipase L2 (2-acylglycerophosphoglycerol, n-C18:0)
   2-Acyl-sn-glycero-3-phosphoglycerol (n-C18:0) + H2O → Glycerophosphoglycerol + H+ + Octadecanoate (n-C18:0)  (cytosol)

78. Lysophospholipase L2 (2-acylglycerophosphoglycerol, n-C18:1)
   2-Acyl-sn-glycero-3-phosphoglycerol (n-C18:1) + H2O → Glycerophosphoglycerol + H+ + Octadecenoate (n-C18:1)  (cytosol)

79. Phosphatidylglycerol phosphate phosphatase (periplasm, n-C14:0), EC 3.1.3.27
   H2O + Phosphatidylglycerophosphate (didodecanoyl, n-C12:0) → Phosphatidylglycerol (didodecanoyl, n-C12:0) + Phosphate  (periplasm)
   Genes: HMPREF0663_RS00185

80. Phospholipase A1 (phosphatidylglycerol, n-C12:0) (periplasm)
   H2O + Phosphatidylglycerol (didodecanoyl, n-C12:0) → 2-Acyl-sn-glycero-3-phosphoglycerol (n-C12:0) + Dodecanoate (n-C12:0) + H+  (periplasm)

81. Phosphatidylglycerol phosphate phosphatase (periplasm, n-C14:0)
   H2O + Phosphatidylglycerophosphate (ditetradecanoyl, n-C14:0) → Phosphatidylglycerol (ditetradecanoyl, n-C14:0) + Phosphate  (periplasm)
   Genes: HMPREF0663_RS00185

82. Cardiolipin synthase (periplasmic, n-C14:0)
   2 Phosphatidylglycerol (ditetradecanoyl, n-C14:0) ⇌ Cardiolipin (tetratetradecanoyl, n-C14:0) + Glycerol  (periplasm)

83. Cardiolipin hydrolase (periplasm, n-C14:0)
   Cardiolipin (tetratetradecanoyl, n-C14:0) + H2O → H+ + 1,2-ditetradecanoyl-sn-glycerol 3-phosphate + Phosphatidylglycerol (ditetradecanoyl, n-C14:0)  (periplasm)

84. Phospholipase A2 (phosphatidate, n-C14:0) (periplasm), EC 3.1.1.4
   H2O + 1,2-ditetradecanoyl-sn-glycerol 3-phosphate → 1-tetradecanoyl-sn-glycerol 3-phosphate + H+ + Tetradecanoate (n-C14:0)  (periplasm)

85. Lysophospholipase L1 (2-acylglycerophosphotidate, n-C14:0) (periplasm), EC 3.1.1.5
   1-tetradecanoyl-sn-glycerol 3-phosphate + H2O → Glycerol 3-phosphate + H+ + Tetradecanoate (n-C14:0)  (periplasm)

86. Phospholipase A1 (phosphatidylglycerol, n-C14:0) (periplasm)
   H2O + Phosphatidylglycerol (ditetradecanoyl, n-C14:0) → 2-Acyl-sn-glycero-3-phosphoglycerol (n-C14:0) + H+ + Tetradecanoate (n-C14:0)  (periplasm)

87. Cardiolipin synthase (periplasmic, n-C14:1)
   2 Phosphatidylglycerol (ditetradec-7-enoyl, n-C14:1) ⇌ Cardiolipin (tetratetradec-7-enoyl, n-C14:1) + Glycerol  (periplasm)

88. Cardiolipin hydrolase (periplasm, n-C14:1)
   Cardiolipin (tetratetradec-7-enoyl, n-C14:1) + H2O → H+ + 1,2-ditetradec-7-enoyl-sn-glycerol 3-phosphate + Phosphatidylglycerol (ditetradec-7-enoyl, n-C14:1)  (periplasm)

89. Phosphatidate phosphatase (periplasmic, n-C14:1)
   H2O + 1,2-ditetradec-7-enoyl-sn-glycerol 3-phosphate → 1,2-Diacyl-sn-glycerol (ditetradec-7-enoyl, n-C14:1) + Phosphate  (periplasm)

90. Phospholipase A1 (phosphatidylglycerol, n-C14:1) (periplasm)
   H2O + Phosphatidylglycerol (ditetradec-7-enoyl, n-C14:1) → 2-Acyl-sn-glycero-3-phosphoglycerol (n-C14:1) + H+ + Tetradecenoate (n-C14:1)  (periplasm)

91. Cardiolipin synthase (periplasmic, n-C16:1)
   2 Phosphatidylglycerol (dihexadec-9-enoyl, n-C16:1) ⇌ Cardiolipin (tetrahexadec-9-enoyl, n-C16:1) + Glycerol  (periplasm)

92. Cardiolipin hydrolase (periplasm, n-C16:1)
   Cardiolipin (tetrahexadec-9-enoyl, n-C16:1) + H2O → H+ + 1,2-dihexadec-9-enoyl-sn-glycerol 3-phosphate + Phosphatidylglycerol (dihexadec-9-enoyl, n-C16:1)  (periplasm)

93. Phosphatidate phosphatase (periplasmic, n-C16:1)
   H2O + 1,2-dihexadec-9-enoyl-sn-glycerol 3-phosphate → 1,2-Diacyl-sn-glycerol (dihexadec-9-enoyl, n-C16:1) + Phosphate  (periplasm)

94. Phospholipase A1 (phosphatidylglycerol, n-C16:1) (periplasm)
   H2O + Phosphatidylglycerol (dihexadec-9-enoyl, n-C16:1) → 2-Acyl-sn-glycero-3-phosphoglycerol (n-C16:1) + H+ + Hexadecenoate (n-C16:1)  (periplasm)

95. Cardiolipin synthase (periplasmic, n-C18:0)
   2 Phosphatidylglycerol (dioctadecanoyl, n-C18:0) ⇌ Cardiolipin (tetraoctadecanoyl, n-C18:0) + Glycerol  (periplasm)

96. Cardiolipin hydrolase (periplasm, n-C18:0)
   Cardiolipin (tetraoctadecanoyl, n-C18:0) + H2O → H+ + 1,2-dioctadecanoyl-sn-glycerol 3-phosphate + Phosphatidylglycerol (dioctadecanoyl, n-C18:0)  (periplasm)

97. Phosphatidate phosphatase (periplasmic, n-C18:0)
   H2O + 1,2-dioctadecanoyl-sn-glycerol 3-phosphate → 1,2-Diacyl-sn-glycerol (dioctadecanoyl, n-C18:0) + Phosphate  (periplasm)

98. Phospholipase A1 (phosphatidylglycerol, n-C18:0) (periplasm)
   H2O + Phosphatidylglycerol (dioctadecanoyl, n-C18:0) → 2-Acyl-sn-glycero-3-phosphoglycerol (n-C18:0) + H+ + Octadecanoate (n-C18:0)  (periplasm)

99. Cardiolipin synthase (periplasmic, n-C18:1)
   2 Phosphatidylglycerol (dioctadec-11-enoyl, n-C18:1) ⇌ Cardiolipin (tetraoctadec-11-enoyl, n-C18:1) + Glycerol  (periplasm)

100. Cardiolipin hydrolase (periplasm, n-C18:1)
   Cardiolipin (tetraoctadec-11-enoyl, n-C18:1) + H2O → H+ + 1,2-dioctadec-11-enoyl-sn-glycerol 3-phosphate + Phosphatidylglycerol (dioctadec-11-enoyl, n-C18:1)  (periplasm)

101. Phosphatidate phosphatase (periplasmic, n-C18:1)
   H2O + 1,2-dioctadec-11-enoyl-sn-glycerol 3-phosphate → 1,2-Diacyl-sn-glycerol (dioctadec-11-enoyl, n-C18:1) + Phosphate  (periplasm)

102. Phospholipase A1 (phosphatidylglycerol, n-C18:1) (periplasm)
   H2O + Phosphatidylglycerol (dioctadec-11-enoyl, n-C18:1) → 2-Acyl-sn-glycero-3-phosphoglycerol (n-C18:1) + H+ + Octadecenoate (n-C18:1)  (periplasm)

103. Phosphatidylglycerol phosphate phosphatase (periplasm, n-C14:1)
   H2O + Phosphatidylglycerophosphate (ditetradec-7-enoyl, n-C14:1) → Phosphatidylglycerol (ditetradec-7-enoyl, n-C14:1) + Phosphate  (periplasm)
   Genes: HMPREF0663_RS00185

104. Phosphatidylglycerol phosphate phosphatase (periplasm, n-C16:0), EC 3.1.3.27
   H2O + Phosphatidylglycerophosphate (dihexadecanoyl, n-C16:0) → Phosphatidylglycerol (dihexadecanoyl, n-C16:0) + Phosphate  (periplasm)
   Genes: HMPREF0663_RS00185

105. Phospholipase A1 (phosphatidylglycerol, n-C16:0) (periplasm)
   H2O + Phosphatidylglycerol (dihexadecanoyl, n-C16:0) → 2-Acyl-sn-glycero-3-phosphoglycerol (n-C16:0) + H+ + Hexadecanoate (n-C16:0)  (periplasm)

106. Phosphatidylglycerol phosphate phosphatase (periplasm, n-C16:1), EC 3.1.3.27
   H2O + Phosphatidylglycerophosphate (dihexadec-9-enoyl, n-C16:1) → Phosphatidylglycerol (dihexadec-9-enoyl, n-C16:1) + Phosphate  (periplasm)
   Genes: HMPREF0663_RS00185

107. Phosphatidylglycerol phosphate phosphatase (periplasm, n-C18:0), EC 3.1.3.27
   H2O + Phosphatidylglycerophosphate (dioctadecanoyl, n-C18:0) → Phosphatidylglycerol (dioctadecanoyl, n-C18:0) + Phosphate  (periplasm)
   Genes: HMPREF0663_RS00185

108. Phosphatidylglycerol phosphate phosphatase (periplasm, n-C18:1), EC 3.1.3.27
   H2O + Phosphatidylglycerophosphate (dioctadec-11-enoyl, n-C18:1) → Phosphatidylglycerol (dioctadec-11-enoyl, n-C18:1) + Phosphate  (periplasm)
   Genes: HMPREF0663_RS00185

109. Phospholipase A1 (phosphatidylethanolamine, n-C12:0) (periplasm)
   H2O + Phosphatidylethanolamine (didodecanoyl, n-C12:0) → 2-Acyl-sn-glycero-3-phosphoethanolamine (n-C12:0) + Dodecanoate (n-C12:0) + H+  (periplasm)

110. Phospholipase A1 (phosphatidylethanolamine, n-C14:0) (periplasm)
   H2O + Phosphatidylethanolamine (ditetradecanoyl, n-C14:0) → 2-Acyl-sn-glycero-3-phosphoethanolamine (n-C14:0) + H+ + Tetradecanoate (n-C14:0)  (periplasm)

111. Phospholipase A1 (phosphatidylethanolamine, n-C14:1) (periplasm)
   H2O + Phosphatidylethanolamine (ditetradec-7-enoyl, n-C14:1) → 2-Acyl-sn-glycero-3-phosphoethanolamine (n-C14:1) + H+ + Tetradecenoate (n-C14:1)  (periplasm)

112. Phospholipase A1 (phosphatidylethanolamine, n-C18:0) (periplasm), EC 3.1.1.32
   H2O + Phosphatidylethanolamine (dioctadecanoyl, n-C18:0) → 2-Acyl-sn-glycero-3-phosphoethanolamine (n-C18:0) + H+ + Octadecanoate (n-C18:0)  (periplasm)

113. Phospholipase A1 (phosphatidylethanolamine, n-C18:1) (periplasm)
   H2O + Phosphatidylethanolamine (dioctadec-11-enoyl, n-C18:1) → 2-Acyl-sn-glycero-3-phosphoethanolamine (n-C18:1) + H+ + Octadecenoate (n-C18:1)  (periplasm)

114. Phospholipase A2 (phosphatidylethanolamine, n-C16:0) (periplasm)
   H2O + Phosphatidylethanolamine (dihexadecanoyl, n-C16:0) → 1-Acyl-sn-glycero-3-phosphoethanolamine (n-C16:0) + H+ + Hexadecanoate (n-C16:0)  (periplasm)

115. Lysophospholipase L1 (2-acylglycerophosphoethanolamine, n-C16:0) (periplasm)
   1-Acyl-sn-glycero-3-phosphoethanolamine (n-C16:0) + H2O → Sn-Glycero-3-phosphoethanolamine + H+ + Hexadecanoate (n-C16:0)  (periplasm)

Genes: HMPREF0663_RS08830, HMPREF0663_RS08010, HMPREF0663_RS00085, HMPREF0663_RS07585, HMPREF0663_RS07780, HMPREF0663_RS05040, HMPREF0663_RS00185, HMPREF0663_RS02070, pssA

Subsystem: Glycerophospholipid metabolism